A KEGG organism pathway
Organism: Pantoea sp. X85 (Prokaryotes > Bacteria > Enterobacteria > Pantoea)
Genes are placed on KEGG's reference pathway by orthology. The organism may not use every step.
Only part of this genome's gene assignments is listed here.

## Genes
- gapA (P6287_10545): glyceraldehyde 3-phosphate dehydrogenase (phosphorylating) [K00134; EC 1.2.1.12]
- gap (P6287_11330): glyceraldehyde 3-phosphate dehydrogenase (phosphorylating) [K00134; EC 1.2.1.12]

This pathway is Pathogenic Escherichia coli infection - Pantoea sp. X85.
KEGG pathway pane05130
Class: Human Diseases > Infectious disease: bacterial

Enteropathogenic E. coli (EPEC) and enterohemorrhagic E. coli (EHEC) are closely related pathogenic strains of Escherichia coli. The hallmark of EPEC/EHEC infections is induction of attaching and effacing (A/E) lesions that damage intestinal epithelial cells. The capacity to form A/E lesions is encoded mainly by the locus of enterocyte effacement (LEE) pathogenicity island. Tir, Map, EspF, EspG are known LEE-encoded effector proteins secreted via the type III secretion system, which is also LEE-encoded, into the host cell. EPEC and EHEC Tir's link the extracellular bacterium to the cell cytoskeleton. Map and EspF are involved in mitochondrion membrane permeabilization. EspG interacts with tubulins and stimulates microtubule destabilization. LEE-encoded adhesin or intimin (Eae) is exported via the general secretory pathway to the periplasm, where it is inserted into the outer membrane. In addition to Tir, two potential host cell-carried intimin receptors, beta1 integrin (ITGB1) and nucleolin (NCL), have so far been identified. The distinguishing feature of EHEC is the elaboration of Shiga-like toxin (Stx). Stx cleaves ribosomal RNA, thereby disrupting protein synthesis and killing the intoxicated epithelial or endothelial cells.
